A KEGG organism pathway
Organism: Pseudomonas aeruginosa LES431 (Prokaryotes > Bacteria > other Gammaproteobacteria > Pseudomonas)
The steps and any description are KEGG's general ones. This genome's genes are matched to them by orthology.

## Reaction sequence 1 (genes listed for only part of it)
1. Sulfur-carrier protein => Adenylyl-[sulfur-carrier protein]. Reaction R07459. No gene is listed for this step.
2. Adenylyl-[sulfur-carrier protein] => Thiocarboxy-[sulfur-carrier protein]. [Enzyme]-S-sulfanylcysteine + Adenylyl-[sulfur-carrier protein] + Reduced acceptor <=> AMP + Thiocarboxy-[sulfur-carrier protein] + [Enzyme]-cysteine + Acceptor (R07461, EC 2.8.1.4). Catalysed by tRNA uracil 4-sulfurtransferase: T223_28160.
3. New starting compound: Glycine => Iminoglycine. Glycine + Oxygen <=> Iminoglycine + Hydrogen peroxide (R07463, EC 1.4.3.19). Catalysed by glycine oxidase: T223_25185.
4. 1-Deoxy-D-xylulose 5-phosphate + Iminoglycine + Thiocarboxy-[sulfur-carrier protein] => 2-[(2R,5Z)-2-Carboxy-4-methylthiazol-5(2H)-ylidene]ethyl phosphate. 1-Deoxy-D-xylulose 5-phosphate + Iminoglycine + Thiocarboxy-[sulfur-carrier protein] <=> 2-[(2R,5Z)-2-Carboxy-4-methylthiazol-5(2H)-ylidene]ethyl phosphate + Sulfur-carrier protein + 2 H2O (R10247, EC 2.8.1.10). Catalysed by thiazole synthase: T223_01925.
5. 2-[(2R,5Z)-2-Carboxy-4-methylthiazol-5(2H)-ylidene]ethyl phosphate => 2-(2-Carboxy-4-methylthiazol-5-yl)ethyl phosphate. Reaction R09977. No gene is listed for this step.
6. New starting compound: Aminoimidazole ribotide => 4-Amino-2-methyl-5-(phosphooxymethyl)pyrimidine. Aminoimidazole ribotide + S-Adenosyl-L-methionine <=> 4-Amino-2-methyl-5-(phosphooxymethyl)pyrimidine + 5'-Deoxyadenosine + L-Methionine + Formate + CO (R03472, EC 4.1.99.17). Catalysed by phosphomethylpyrimidine synthase: T223_27435.
7. 4-Amino-2-methyl-5-(phosphooxymethyl)pyrimidine => 4-Amino-5-hydroxymethyl-2-methylpyrimidine diphosphate. ATP + 4-Amino-2-methyl-5-(phosphooxymethyl)pyrimidine <=> ADP + 4-Amino-5-hydroxymethyl-2-methylpyrimidine diphosphate (R04509, EC 2.7.4.7). Catalysed by hydroxymethylpyrimidine/phosphomethylpyrimidine kinase: T223_04900.
8. 4-Amino-5-hydroxymethyl-2-methylpyrimidine diphosphate + 2-(2-Carboxy-4-methylthiazol-5-yl)ethyl phosphate => Thiamin monophosphate. 4-Amino-5-hydroxymethyl-2-methylpyrimidine diphosphate + 2-(2-Carboxy-4-methylthiazol-5-yl)ethyl phosphate <=> Thiamin monophosphate + Diphosphate + CO2 (R10712, EC 2.5.1.3). Catalysed by thiamine-phosphate pyrophosphorylase: T223_04895.
9. Thiamin monophosphate => Thiamin diphosphate. ATP + Thiamin monophosphate <=> ADP + Thiamin diphosphate (R00617, EC 2.7.4.16). Catalysed by thiamine-monophosphate kinase: T223_04525.

## Reaction sequence 2 (genes listed for only part of it)
1. 5-(2-Hydroxyethyl)-4-methylthiazole => 4-Methyl-5-(2-phosphooxyethyl)thiazole. Reaction R04448. No gene is listed for this step.
2. New starting compound: 4-Amino-5-hydroxymethyl-2-methylpyrimidine => 4-Amino-2-methyl-5-(phosphooxymethyl)pyrimidine. ATP + 4-Amino-5-hydroxymethyl-2-methylpyrimidine <=> ADP + 4-Amino-2-methyl-5-(phosphooxymethyl)pyrimidine (R03471, EC 2.7.1.49). Catalysed by hydroxymethylpyrimidine/phosphomethylpyrimidine kinase: T223_04900.
3. 4-Amino-2-methyl-5-(phosphooxymethyl)pyrimidine => 4-Amino-5-hydroxymethyl-2-methylpyrimidine diphosphate. Reaction R04509 (T223_04900), as in step 7 of reaction sequence 1.
4. 4-Amino-5-hydroxymethyl-2-methylpyrimidine diphosphate + 4-Methyl-5-(2-phosphooxyethyl)thiazole => Thiamin monophosphate. 4-Amino-5-hydroxymethyl-2-methylpyrimidine diphosphate + 4-Methyl-5-(2-phosphooxyethyl)thiazole <=> Diphosphate + Thiamin monophosphate (R03223, EC 2.5.1.3). Catalysed by thiamine-phosphate pyrophosphorylase: T223_04895.

## Further reactions
Thiamin monophosphate => Thiamine. Thiamin monophosphate + H2O <=> Thiamine + Orthophosphate (R02135, EC 3.1.3.1, 3.1.3.100). Catalysed by alkaline phosphatase: T223_08880; ribosome biogenesis GTPase / thiamine phosphate phosphatase: T223_27330.
Thiamin diphosphate => Thiamin monophosphate. Thiamin diphosphate + H2O <=> Thiamin monophosphate + Orthophosphate (R00615, EC 3.6.1.-). Catalysed by ribosome biogenesis GTPase / thiamine phosphate phosphatase: T223_27330.
Thiamin diphosphate => Thiamin triphosphate. Thiamin diphosphate + ADP <=> Thiamin triphosphate + AMP (R11319, EC 2.7.4.3). Catalysed by adenylate kinase: T223_06390.
D-Glyceraldehyde 3-phosphate + Pyruvate => 1-Deoxy-D-xylulose 5-phosphate. Pyruvate + D-Glyceraldehyde 3-phosphate <=> 1-Deoxy-D-xylulose 5-phosphate + CO2 (R05636, EC 2.2.1.7). Catalysed by 1-deoxy-D-xylulose-5-phosphate synthase: T223_04560.
[Enzyme]-cysteine + L-Cysteine => [Enzyme]-S-sulfanylcysteine. [Enzyme]-cysteine + L-Cysteine <=> [Enzyme]-S-sulfanylcysteine + L-Alanine (R07460, EC 2.8.1.7). Catalysed by cysteine desulfurase: T223_05705, T223_16655.

This pathway is Thiamine metabolism - Pseudomonas aeruginosa LES431.
KEGG pathway pael00730
Class: Metabolism > Metabolism of cofactors and vitamins
